Pentose and glucuronate interconversions in Streptococcus agalactiae GB00092
Subsystem of AGORA2 Streptococcus agalactiae GB00092, a genome-scale metabolic model of Streptococcus agalactiae GB00092, version 2.01. It holds 18 reactions and 23 genes.

- D-Arabinonate <=> 2-Dehydro-3-deoxy-D-xylonate + H2O in the cytosol. D-Arabinonate hydro-lyase, encoded by WP_001270884.1.
- L-arabinitol + NADP+ <=> L-arabinose + H+ + NADPH in the cytosol. L-arabinitol:NADP oxidoreductase (EC 1.1.1.21), encoded by SAG0309_RS115015.
- L-arabinose <=> L-Ribulose in the cytosol. L-arabinose isomerase (EC 5.3.1.4), encoded by SAG0309_RS114370 or WP_001294263.1 or SAG0309_RS114200.
- 2-Deoxy-D-gluconate + NAD+ <=> 3-Dehydro-2-deoxy-D-gluconate + H+ + NADH in the cytosol. 2-deoxy-D-gluconate 3-dehydrogenase, encoded by SAG0309_RS119180.
- D-gluconate + NAD+ <=> 5-Dehydro-D-gluconate + H+ + NADH in the cytosol. D-Gluconate:NAD+ 5-oxidoreductase, encoded by WP_000139169.1.
- ATP + D-Galacturonate <=> ADP + D-Galacturonate 1-phosphate in the cytosol. ATP:D-galacturonate 1-phosphotransferase, encoded by udk.
- D-glucuronate <=> D-Fructuronate in the cytosol. glucuronate isomerase (D-glucuronate) (EC 5.3.1.12), encoded by SAG0309_RS116315 or WP_000885296.1.
- D-Mannonate + NAD+ <=> D-Fructuronate + H+ + NADH in the cytosol. Mannonate oxidoreductase (EC 1.1.1.57), encoded by SAG0309_RS116325.
- D-Galacturonate <=> D-Tagaturonate in the cytosol. glucuronate isomerase (D-galacturonate) (EC 5.3.1.12), encoded by WP_000885296.1 or SAG0309_RS116315.
- D-Mannonate => 2-Dehydro-3-deoxy-D-gluconate + H2O in the cytosol. D-mannonate hydrolyase (EC 4.2.1.8), encoded by SAG0309_RS116320 or WP_000426045.1.
- 2-Dehydro-3-deoxy-D-gluconate + ATP => 2-Dehydro-3-deoxy-D-gluconate 6-phosphate + ADP + H+ in the cytosol. 2-dehydro-3-deoxygluconokinase (EC 2.7.1.178, 2.7.1.45), encoded by (SAG0309_RS119190 or SAG0309_RS116295) or SAG0309_RS116960.
- 2-Dehydro-3-deoxy-D-gluconate + NAD+ <=> 2,5-Diketo-3-deoxy-D-gluconate + H+ + NADH in the cytosol. 2-deoxy-D-gluconate 3-dehydrogenase, encoded by SAG0309_RS119180.
- L-Ribulose 5-phosphate <=> L-Xylulose 5-phosphate in the cytosol. L-ribulose-5-phosphate 3-epimerase (EC 5.1.3.22, 5.-.-.-), encoded by 1154900.3.329_38.peg.
- L-Ribulose 5-phosphate <=> D-xylulose 5-phosphate(2-) in the cytosol. L-ribulose-phosphate 4-epimerase (EC 5.1.3.4), encoded by WP_001129982.1 or SAG0309_RS118975.
- L-Xylulose 1-phosphate => Dihydroxyacetone phosphate + glycolaldehyde in the cytosol. Rhamnulose-1-phosphate aldolase (xylulose-1-phosphate) (EC 4.1.2.19), encoded by SAG0309_RS118920.
- Undecaprenyl phosphate + UDP-D-galactose(2-) <=> alpha-D-Galactosyl-diphosphoundecaprenol + UMP in the cytosol. UDP galactose:undecaprenyl-phosphate galactose phosphotransferase, encoded by SAG0309_RS118155.
- UDPglucose <=> H2O + UDP-4-dehydro-6-deoxy-D-glucose in the cytosol. UDP-glucose 4,6-hydro-lyase (UDP-4-dehydro-6-deoxy-D-glucose-forming), encoded by WP_000426045.1 or SAG0309_RS116320.
- aldehydo-D-xylose <=> D-xylulose in the cytosol. xylose isomerase (EC 5.3.1.5), encoded by QOR44_RS02235 or SAG0309_RS112815.